One subsystem of 1852362.3 (emmamglass/ProbioticsAndWomensHealth), a genome-scale metabolic model of Bacteroides ihuae: 10 reactions and 12 genes.
The model file names no subsystems; reactions are grouped by the subsystem or pathway that their identifiers have in BiGG, VMH, KEGG or MetaCyc, so a group may be only a fragment of its pathway.
Identifiers like bha:BH0497 are KEGG genes, often of other species, which seem to stand in for this genome's matching genes.

1. 5-amino-6-(5-phosphoribitylamino)uracil phosphatase, EC 3.1.3.-, 3.1.3.104
   5-Amino-6--5-phosphoribitylaminouracil + H2O => 4--1-D-Ribitylamino-5-aminouracil + Phosphate  (cytosol)
   Genes: bha:BH0497 or cil:EG358_13695 or wbr:yigB or pdi:BDI_1214 or erm:EYR00_04730

2. 5-amino-6-(D-ribitylamino)uracil butanedionetransferase, EC 2.5.1.78
   3-4-dihydroxy-2-butanone4-phosphate + 4--1-D-Ribitylamino-5-aminouracil => 2 H2O + Phosphate + H+ + 6-7-Dimethyl-8--1-D-ribityllumazine  (cytosol)
   Genes: bfs:BF9343_0837

3. 6,7-Dimethyl-8-(1-D-ribityl)lumazine:6,7-dimethyl-8-(1-D-ribityl), EC 2.5.1.9
   2 6-7-Dimethyl-8--1-D-ribityllumazine + H+ => Riboflavin + 4--1-D-Ribitylamino-5-aminouracil  (cytosol)
   Genes: bth:BT_1317

4. ATP:riboflavin 5'-phosphotransferase, EC 2.7.1.26
   ATP + Riboflavin <=> ADP + FMN  (cytosol)
   Genes: sbr:SY1_23010 or bfr:BF4346

5. Fmn Hydrolase, EC 3.1.3.-, 3.1.3.102, 3.1.3.2
   FMN + H2O => Riboflavin + Phosphate + H+  (cytosol)
   Genes: cil:EG358_13695 or wbr:yigB or pdi:BDI_1214 or alt:ambt_10220 or erm:EYR00_04730

6. ATP:FMN adenylyltransferase, EC 2.7.7.2
   ATP + FMN => PPi + FAD  (cytosol)
   Genes: sbr:SY1_23010 or bfr:BF4346

7. 5-Amino-6-(5-Phosphoribitylamino)Uracil:Nadp+ 1'-Oxidoreductase, EC 1.1.1.193
   NADP + 5-Amino-6--5-phosphoribitylaminouracil <=> NADPH + H+ + 5-Amino-6--5-phosphoribosylaminouracil  (cytosol)
   Genes: bcac:CGC64_05515

8. 3,4-Dihydroxy-2-butanone 4-phosphate synthase, EC 4.1.99.12
   D-Ribulose5-phosphate => Formate + H+ + 3-4-dihydroxy-2-butanone4-phosphate  (cytosol)
   Genes: bfr:BF0594

9. GTP 7,8-8,9-dihydrolase (diphosphate-forming), EC 3.5.4.25
   3 H2O + GTP => PPi + Formate + 3 H+ + 2,5-Diamino-6-(5'-phosphoribosylamino)-4-pyrimidineone  (cytosol)
   Genes: bfr:BF0594

10. 2,5-Diamino-6-hydroxy-4-(5-phosphoribosylamino)-pyrimidine 2-aminohydrolase, EC 3.5.4.26
   2,5-Diamino-6-(5'-phosphoribosylamino)-4-pyrimidineone + H2O + H+ => 5-Amino-6--5-phosphoribosylaminouracil + NH3  (cytosol)
   Genes: bcac:CGC64_05515

Subsystem: Riboflavin metabolism